Aminobenzoate degradation in Gardnerella vaginalis
Subsystem of 2702.335 (emmamglass/bacterialvaginosis_interactions), a genome-scale metabolic model of Gardnerella vaginalis. It holds 3 reactions and 3 genes.
The model file names no subsystems; reactions are grouped by the subsystem or pathway that their identifiers have in BiGG, VMH, KEGG or MetaCyc, so a group may be only a fragment of its pathway.
The model names genes by KEGG entries, such as lagg:B0E33_10030. These are probably homologs, not this organism's own genes.

- Benzamide + H2O => Benzoate + NH3 in the cytosol. Acylamide aminohydrolase (EC 3.5.1.4), encoded by lagg:B0E33_10030 or vei:Veis_0353.
- Nitrobenzol + NADPH + H+ <=> Nitrosobenzene + H2O + NADP in the cytosol. nitrosobenzene:NADP+ oxidoreductase (EC 1.7.1.-), encoded by ag:AAK26512.
- NADPH + H+ + Nitrosobenzene <=> N-Hydroxyarylamine + NADP in the cytosol. hydroxylaminobenzene:NADP+ oxidoreductase (EC 1.7.1.-), encoded by ag:AAK26512.

Genes: lagg:B0E33_10030, vei:Veis_0353, ag:AAK26512